AGORA2 Escherichia coli PA23: Peptide metabolism
Organism: Escherichia coli PA23
18 reactions and 9 genes.

1. Hydrolysis of L-alanyl-L-aspartate (ALAASP1c), EC 3.4.11.23
   L-alanyl-L-aspartate + H2O ⇌ L-alanine + L-aspartate  (cytosol)
   Genes: BD06_RS25025 or BD06_RS01385 or BD06_RS10735 or BD06_RS20890 or BD06_RS24540 or (BD06_RS29155 or BD06_RS29150) or BD06_RS10080 or (BD06_RS29150 or BD06_RS01150 or BD06_RS29155)

2. Hydrolysis of L-alanyl-L-glutamine (ALAGLN1c), EC 3.4.11.23
   L-alanyl-L-glutamine + H2O ⇌ L-alanine + L-glutamine  (cytosol)
   Genes: BD06_RS25025 or BD06_RS01385 or BD06_RS10735 or BD06_RS20890 or BD06_RS24540 or (BD06_RS29150 or BD06_RS29155) or BD06_RS10080 or (BD06_RS01150 or BD06_RS29150 or BD06_RS29155)

3. Hydrolysis of L-alanyl-L-glutamate (ALAGLU1c), EC 3.4.11.23
   L-alanyl-L-glutamate + H2O ⇌ L-alanine + L-glutamate  (cytosol)
   Genes: BD06_RS25025 or BD06_RS01385 or BD06_RS10735 or BD06_RS20890 or BD06_RS24540 or (BD06_RS29155 or BD06_RS29150) or BD06_RS10080 or (BD06_RS29155 or BD06_RS01150 or BD06_RS29150)

4. Hydrolysis of L-alanylglycine (ALAGLY1c), EC 3.4.11.23
   L-alanylglycine + H2O ⇌ L-alanine + Glycine  (cytosol)
   Genes: BD06_RS25025 or BD06_RS01385 or BD06_RS10735 or BD06_RS20890 or BD06_RS24540 or (BD06_RS29150 or BD06_RS29155) or BD06_RS10080 or (BD06_RS29155 or BD06_RS29150 or BD06_RS01150)

5. Hydrolysis of L-alanyl-L-histidine (ALAHIS1c), EC 3.4.11.23
   L-alanyl-L-histidine + H2O ⇌ L-alanine + L-histidine  (cytosol)
   Genes: BD06_RS25025 or BD06_RS01385 or BD06_RS10735 or BD06_RS20890 or BD06_RS24540 or (BD06_RS29155 or BD06_RS29150) or BD06_RS10080 or (BD06_RS29155 or BD06_RS01150 or BD06_RS29150)

6. Hydrolysis of L-alanyl-L-leucine (ALALEU1c), EC 3.4.11.23
   L-alanyl-L-leucine + H2O ⇌ L-alanine + L-leucine  (cytosol)
   Genes: BD06_RS25025 or BD06_RS01385 or BD06_RS10735 or BD06_RS20890 or BD06_RS24540 or (BD06_RS29155 or BD06_RS29150) or BD06_RS10080 or (BD06_RS29155 or BD06_RS29150 or BD06_RS01150)

7. Hydrolysis of L-alanyl-L-threonine (ALATHR1c), EC 3.4.11.23
   L-alanyl-L-threonine + H2O ⇌ L-alanine + L-threonine  (cytosol)
   Genes: BD06_RS25025 or BD06_RS01385 or BD06_RS10735 or BD06_RS20890 or BD06_RS24540 or (BD06_RS29150 or BD06_RS29155) or BD06_RS10080 or (BD06_RS29155 or BD06_RS29150 or BD06_RS01150)

8. Hydrolysis of L-methionyl-L-alanine (METALA1c), EC 3.4.11.23
   H2O + L-methionyl-L-alanine ⇌ L-alanine + L-methionine  (cytosol)
   Genes: BD06_RS25025 or BD06_RS01385 or BD06_RS10735 or BD06_RS20890 or BD06_RS24540 or (BD06_RS29155 or BD06_RS29150) or BD06_RS10080 or (BD06_RS01150 or BD06_RS29150 or BD06_RS29155)

9. Hydrolysis of Glycyl-L-methionine (GLYMET1c), EC 3.4.11.23
   Glycyl-L-methionine + H2O ⇌ Glycine + L-methionine  (cytosol)
   Genes: BD06_RS25025 or BD06_RS01385 or BD06_RS10735 or BD06_RS20890 or BD06_RS24540 or (BD06_RS29150 or BD06_RS29155) or BD06_RS10080 or (BD06_RS29155 or BD06_RS01150 or BD06_RS29150)

10. Hydrolysis of Glycyl-L-asparagine (GLYASN1c), EC 3.4.11.23
   Glycyl-L-asparagine + H2O ⇌ L-asparagine + Glycine  (cytosol)
   Genes: BD06_RS25025 or BD06_RS01385 or BD06_RS10735 or BD06_RS20890 or BD06_RS24540 or (BD06_RS29150 or BD06_RS29155) or BD06_RS10080 or (BD06_RS29150 or BD06_RS01150 or BD06_RS29155)

11. Hydrolysis of Glycyl-L-aspartate (GLYASP1c), EC 3.4.11.23
   Glycyl-L-aspartate + H2O ⇌ L-aspartate + Glycine  (cytosol)
   Genes: BD06_RS25025 or BD06_RS01385 or BD06_RS10735 or BD06_RS20890 or BD06_RS24540 or (BD06_RS29150 or BD06_RS29155) or BD06_RS10080 or (BD06_RS29155 or BD06_RS01150 or BD06_RS29150)

12. Hydrolysis of Glycyl-L-glutamine (GLYGLN1c), EC 3.4.11.23
   Glycyl-L-glutamine + H2O ⇌ L-glutamine + Glycine  (cytosol)
   Genes: BD06_RS25025 or BD06_RS01385 or BD06_RS10735 or BD06_RS20890 or BD06_RS24540 or (BD06_RS29155 or BD06_RS29150) or BD06_RS10080 or (BD06_RS29150 or BD06_RS01150 or BD06_RS29155)

13. Hydrolysis of Glycyl-L-glutamate (GLYGLU1c), EC 3.4.11.23
   Glycyl-L-glutamate + H2O ⇌ L-glutamate + Glycine  (cytosol)
   Genes: BD06_RS25025 or BD06_RS01385 or BD06_RS10735 or BD06_RS20890 or BD06_RS24540 or (BD06_RS29155 or BD06_RS29150) or BD06_RS10080 or (BD06_RS29155 or BD06_RS01150 or BD06_RS29150)

14. Hydrolysis of Glycylleucine (GLYLEUHYDROc), EC 3.4.11.2
   Glycylleucine + H2O ⇌ Glycine + L-leucine  (cytosol)
   Genes: BD06_RS25025 or BD06_RS01385 or BD06_RS10735 or BD06_RS20890 or BD06_RS24540 or (BD06_RS29155 or BD06_RS29150) or BD06_RS10080 or (BD06_RS29155 or BD06_RS01150 or BD06_RS29150)

15. Hydrolysis of Glycylphenylalanine (GLYPHEHYc), EC 3.4.11.2
   Glycylphenylalanine + H2O ⇌ Glycine + L-phenylalanine  (cytosol)
   Genes: BD06_RS25025 or BD06_RS01385 or BD06_RS10735 or BD06_RS20890 or BD06_RS24540 or (BD06_RS29150 or BD06_RS29155) or BD06_RS10080 or (BD06_RS29155 or BD06_RS01150 or BD06_RS29150)

16. Hydrolysis of Prolylglycine (GLYPROPRO1c), EC 3.4.13.18
   Glycylproline + H2O ⇌ Glycine + L-proline  (cytosol)
   Genes: BD06_RS25025 or BD06_RS01385 or BD06_RS10735 or BD06_RS20890 or BD06_RS24540 or (BD06_RS29155 or BD06_RS29150) or BD06_RS10080 or (BD06_RS29150 or BD06_RS01150 or BD06_RS29155)

17. Hydrolysis of Glycyl-L-tyrosine (GLYTYR1c), EC 3.4.11.23
   Glycyl-L-tyrosine + H2O ⇌ Glycine + L-tyrosine  (cytosol)
   Genes: BD06_RS25025 or BD06_RS01385 or BD06_RS10735 or BD06_RS20890 or BD06_RS24540 or (BD06_RS29155 or BD06_RS29150) or BD06_RS10080 or (BD06_RS29155 or BD06_RS01150 or BD06_RS29150)

18. Gly-Cys aminopeptidase (AMPTASEGC)
   Gly-Cys + H2O → L-cysteine + Glycine  (cytosol)
   Genes: BD06_RS25025 or BD06_RS01385 or BD06_RS10735 or BD06_RS20890 or BD06_RS24540 or (BD06_RS29150 or BD06_RS29155) or BD06_RS10080 or (BD06_RS29155 or BD06_RS01150 or BD06_RS29150)

Genes: BD06_RS25025, BD06_RS01385, BD06_RS10735, BD06_RS20890, BD06_RS24540, BD06_RS29155, BD06_RS29150, BD06_RS10080, BD06_RS01150